Organism: Mus musculus
Category: Metabolite Pathway / Metabolic

Description
Phosphatidylethanolamines (PE) are a class of phospholipids that incorporate a phosphoric acid headgroup into a diacylglycerol backbone. They are the second most abundant phospholipid in eukaryotic cell membranes, and contrary to phosphatidylcholine, it is concentrated with phosphatidylserine in the cell membrane's inner leaflet. In the visualization, all enzymes that are dark green in colour are membrane-localized. The first pathway synthesizes phosphatidylethanolamine from ethanolamine via the Kennedy pathway. First, the cytosol-localized enzyme choline/ethanolamine kinase catalyzes the conversion of choline into phosphocholine. Second, choline-phosphate cytidylyltransferase, localized to the endoplasmic reticulum membrane, catalyzes the conversion of phosphocholine to CDP-choline. Last, choline/ethanolaminephosphotransferase catalyzes phosphatidylcholine biosynthesis from CDP-choline. It requires either magnesium or manganese ions as cofactors. Phosphatidylethanolamine is also synthesized from phosphatidylserine at the mitochondrial inner membrane by phosphatidylserine decarboxylase. Phosphatidylserine, itself, is synthesized using a base-exchange reaction with phosphatidylcholine. This reaction is catalyzed by phosphatidylserine synthase which is located in the endoplasmic reticulum membrane.

Proteins
Phosphatidylserine synthase 1 (Ptdss1, Q99LH2); Ethanolamine-phosphate cytidylyltransferase (Pcyt2, Q922E4); Choline kinase alpha (Chka, O54804); Choline/ethanolaminephosphotransferase 1 (Cept1, Q8BGS7); Phosphatidylserine decarboxylase proenzyme, mitochondrial (Pisd, Q8BSF4)

Metabolites
Adenosine diphosphate; Adenosine triphosphate; CDP-Ethanolamine; Carbon dioxide; Choline; Cytidine monophosphate; Cytidine triphosphate; DG(14:1(9Z)/18:3(9Z,12Z,15Z)/0:0); Ethanolamine; Hydrogen Ion; L-Serine; O-Phosphoethanolamine; PC(14:1(9Z)/18:3(9Z,12Z,15Z)); PE(14:1(9Z)/18:3(9Z,12Z,15Z)); PS(14:1(9Z)/18:3(9Z,12Z,15Z)); Pyrophosphate

Reactions
1. Ethanolamine + Adenosine triphosphate => Adenosine diphosphate + Hydrogen Ion + O-Phosphoethanolamine; catalyst: Choline kinase alpha (Chka); EC 2.7.1.82
2. Cytidine triphosphate + O-Phosphoethanolamine => CDP-Ethanolamine + Pyrophosphate; catalyst: Ethanolamine-phosphate cytidylyltransferase (Pcyt2); EC 2.7.7.14
3. CDP-Ethanolamine + DG(14:1(9Z)/18:3(9Z,12Z,15Z)/0:0) => Cytidine monophosphate + PE(14:1(9Z)/18:3(9Z,12Z,15Z)); catalyst: Choline/ethanolaminephosphotransferase 1 (Cept1)
4. Transport: PE(14:1(9Z)/18:3(9Z,12Z,15Z)) [Endoplasmic Reticulum Membrane] => PE(14:1(9Z)/18:3(9Z,12Z,15Z)) [Mitochondrial Inner Membrane]
5. L-Serine + PC(14:1(9Z)/18:3(9Z,12Z,15Z)) => PS(14:1(9Z)/18:3(9Z,12Z,15Z)) + Choline; catalyst: Phosphatidylserine synthase 1 (Ptdss1); EC 2.7.8.-
6. Transport: PS(14:1(9Z)/18:3(9Z,12Z,15Z)) [Endoplasmic Reticulum Membrane] => PS(14:1(9Z)/18:3(9Z,12Z,15Z)) [Mitochondrial Inner Membrane]
7. PS(14:1(9Z)/18:3(9Z,12Z,15Z)) => Carbon dioxide + PE(14:1(9Z)/18:3(9Z,12Z,15Z)); catalyst: Phosphatidylserine decarboxylase proenzyme, mitochondrial (Pisd)

Linked pathways
Phosphatidylcholine Biosynthesis via PC(14:1(9Z)/18:3(9Z,12Z,15Z))

References
PMID 19468303, PMID 15489334, PMID 15161093, PMID 21183079, PMID 10432300, PMID 16141072, PMID 6862014

Pathway: Phosphatidylethanolamine Biosynthesis PE(14:1(9Z)/18:3(9Z,12Z,15Z)) (SMP0071321, PW072337)